One subsystem of model (KeitaS/drug), a genome-scale metabolic model of Escherichia coli str. K-12 substr. MG1655: 270 reactions and 7 genes (part 1 of 2).

1. (R)-Propane-1,2-diol transport via diffusion (extracellular to periplasm)
   (R)-Propane-1,2-diol [extracellular] ⇌ (R)-Propane-1,2-diol [periplasm]
   Genes: phoE [b0241] or ompF [b0929] or ompN [b1377] or ompC [b2215]

2. (S)-Propane-1,2-diol transport via diffusion (extracellular to periplasm)
   (S)-Propane-1,2-diol [extracellular] ⇌ (S)-Propane-1,2-diol [periplasm]
   Genes: phoE [b0241] or ompF [b0929] or ompN [b1377] or ompC [b2215]

3. 23cAMP transport via diffusion (extracellular to periplasm)
   2',3'-Cyclic AMP [extracellular] ⇌ 2',3'-Cyclic AMP [periplasm]
   Genes: phoE [b0241] or ompF [b0929] or ompN [b1377] or ompC [b2215]

4. 23cCMP transport via diffusion (extracellular to periplasm)
   2',3'-Cyclic CMP [extracellular] ⇌ 2',3'-Cyclic CMP [periplasm]
   Genes: phoE [b0241] or ompF [b0929] or ompN [b1377] or ompC [b2215]

5. 23cGMP transport via diffusion (extracellular to periplasm)
   2',3'-Cyclic GMP [extracellular] ⇌ 2',3'-Cyclic GMP [periplasm]
   Genes: phoE [b0241] or ompF [b0929] or ompN [b1377] or ompC [b2215]

6. 23cUMP transport via diffusion (extracellular to periplasm)
   2',3'-Cyclic UMP [extracellular] ⇌ 2',3'-Cyclic UMP [periplasm]
   Genes: phoE [b0241] or ompF [b0929] or ompN [b1377] or ompC [b2215]

7. 2,3-diaminopropionate transport via diffusion
   2,3-diaminopropionate [extracellular] ⇌ 2,3-diaminopropionate [periplasm]
   Genes: phoE [b0241] or ompF [b0929] or ompN [b1377] or ompC [b2215]

8. meso-2,6-Diaminoheptanedioate transport via diffusion (extracellular to periplasm)
   meso-2,6-Diaminoheptanedioate [extracellular] ⇌ meso-2,6-Diaminoheptanedioate [periplasm]
   Genes: phoE [b0241] or ompF [b0929] or ompN [b1377] or ompC [b2215]

9. dihydroxyphenylacetaldehyde transport via diffusion (extracellular to periplasm)
   3,4-Dihydroxyphenylacetaldehyde [extracellular] ⇌ 3,4-Dihydroxyphenylacetaldehyde [periplasm]
   Genes: phoE [b0241] or ompF [b0929] or ompN [b1377] or ompC [b2215]

10. 3AMP transport via diffusion (extracellular to periplasm)
   3'-AMP [extracellular] ⇌ 3'-AMP [periplasm]
   Genes: phoE [b0241] or ompF [b0929] or ompN [b1377] or ompC [b2215]

11. 3CMP transport via diffusion (extracellular to periplasm)
   3'-cmp [extracellular] ⇌ 3'-cmp [periplasm]
   Genes: phoE [b0241] or ompF [b0929] or ompN [b1377] or ompC [b2215]

12. 3GMP transport via diffusion (extracellular to periplasm)
   3'-GMP [extracellular] ⇌ 3'-GMP [periplasm]
   Genes: ompF [b0929] or ompN [b1377] or ompC [b2215] or phoE [b0241]

13. 3-hydroxypropionate transport via diffusion (extracellular to periplasm)
   3-Hydroxypropanoate [extracellular] ⇌ 3-Hydroxypropanoate [periplasm]
   Genes: ompN [b1377] or ompF [b0929] or ompC [b2215] or phoE [b0241]

14. LalaDgluMdap (tripeptide) transport via diffusion (extracellular to periplasm)
   L-alanine-D-glutamate-meso-2,6-diaminoheptanedioate [extracellular] ⇌ L-alanine-D-glutamate-meso-2,6-diaminoheptanedioate [periplasm]
   Genes: phoE [b0241] or ompF [b0929] or ompN [b1377] or ompC [b2215]

15. 3UMP transport via diffusion (extracellular to periplasm)
   3'-UMP [extracellular] ⇌ 3'-UMP [periplasm]
   Genes: phoE [b0241] or ompF [b0929] or ompN [b1377] or ompC [b2215]

16. 4-hydroxyphenylacetaldehyde transport via diffusion (extracellular to periplasm)
   4-Hydroxyphenylacetaldehyde [extracellular] ⇌ 4-Hydroxyphenylacetaldehyde [periplasm]
   Genes: phoE [b0241] or ompF [b0929] or ompN [b1377] or ompC [b2215]

17. LalaDgluMdapDala (pentapeptide) transport via diffusion (extracellular to periplasm)
   L-alanine-D-glutamate-meso-2,6-diaminoheptanedioate-D-alanine [extracellular] ⇌ L-alanine-D-glutamate-meso-2,6-diaminoheptanedioate-D-alanine [periplasm]
   Genes: phoE [b0241] or ompF [b0929] or ompN [b1377] or ompC [b2215]

18. 5-Dehydro-D-gluconate transport via diffusion (extracellular to periplasm)
   5-Dehydro-D-gluconate [extracellular] ⇌ 5-Dehydro-D-gluconate [periplasm]
   Genes: phoE [b0241] or ompF [b0929] or ompC [b2215] or ompN [b1377]

19. 5-Methylthio-D-ribose transport via proton diffusion (extracellular to periplasm)
   5-Methylthio-D-ribose [extracellular] ⇌ 5-Methylthio-D-ribose [periplasm]
   Genes: ompN [b1377] or ompF [b0929] or ompC [b2215] or phoE [b0241]

20. 4-aminobutyrate transport via diffusion (extracellular to periplasm)
   4-Aminobutanoate [extracellular] ⇌ 4-Aminobutanoate [periplasm]
   Genes: phoE [b0241] or ompF [b0929] or ompN [b1377] or ompC [b2215]

21. acetoacetate transport via diffusion (extracellular to periplasm)
   Acetoacetate [extracellular] ⇌ Acetoacetate [periplasm]
   Genes: phoE [b0241] or ompF [b0929] or ompN [b1377] or ompC [b2215]

22. acetaldehyde transport via diffusion (extracellular to periplasm)
   Acetaldehyde [extracellular] ⇌ Acetaldehyde [periplasm]
   Genes: phoE [b0241] or ompF [b0929] or ompN [b1377] or ompC [b2215]

23. N-acetyl-D-galactosamine 1-phosphate transport via diffusion (extracellular to periplasm)
   N-Acetyl-D-galactosamine 1-phosphate [extracellular] ⇌ N-Acetyl-D-galactosamine 1-phosphate [periplasm]
   Genes: phoE [b0241] or ompF [b0929] or ompN [b1377] or ompC [b2215]

24. N-acetyl-D-galactosamine transport via diffusion (extracellular to periplasm)
   N-Acetyl-D-galactosamine [extracellular] ⇌ N-Acetyl-D-galactosamine [periplasm]
   Genes: phoE [b0241] or ompF [b0929] or ompN [b1377] or ompC [b2215]

25. N-acetyl-D-glucosamine 1-phosphate transport via diffusion (extracellular to periplasm)
   N-Acetyl-D-glucosamine 1-phosphate [extracellular] ⇌ N-Acetyl-D-glucosamine 1-phosphate [periplasm]
   Genes: phoE [b0241] or ompF [b0929] or ompN [b1377] or ompC [b2215]

26. N-Acetyl-D-glucosamine transport via diffusion (extracellular to periplasm)
   N-Acetyl-D-glucosamine [extracellular] ⇌ N-Acetyl-D-glucosamine [periplasm]
   Genes: phoE [b0241] or ompF [b0929] or ompN [b1377] or ompC [b2215]

27. N-acetyl-D-mannosamine transport via diffusion (extracellular to periplasm)
   N-Acetyl-D-mannosamine [extracellular] ⇌ N-Acetyl-D-mannosamine [periplasm]
   Genes: phoE [b0241] or ompF [b0929] or ompN [b1377] or ompC [b2215]

28. N-acetylmuramate transport via diffusion (extracellular to periplasm)
   N-Acetylmuramate [extracellular] → N-Acetylmuramate [periplasm]
   Genes: phoE [b0241] or ompF [b0929] or ompN [b1377] or ompC [b2215]

29. O-Acetyl-L-serine transport via diffusion (extracellular to periplasm)
   O-Acetyl-L-serine [extracellular] ⇌ O-Acetyl-L-serine [periplasm]
   Genes: ompN [b1377] or ompC [b2215] or phoE [b0241] or ompF [b0929]

30. Acetate transport via diffusion (extracellular to periplasm)
   Acetate [extracellular] ⇌ Acetate [periplasm]
   Genes: phoE [b0241] or ompF [b0929] or ompN [b1377] or ompC [b2215]

31. adenine transport via diffusion (extracellular to periplasm)
   Adenine [extracellular] ⇌ Adenine [periplasm]
   Genes: phoE [b0241] or ompF [b0929] or ompN [b1377] or ompC [b2215]

32. agmatine transport via diffusion (extracellular to periplasm)
   Agmatine [extracellular] ⇌ Agmatine [periplasm]
   Genes: phoE [b0241] or ompF [b0929] or ompN [b1377] or ompC [b2215]

33. alpha-ketoglutarate transport via diffusion (extracellular to periplasm)
   2-Oxoglutarate [extracellular] ⇌ 2-Oxoglutarate [periplasm]
   Genes: phoE [b0241] or ompF [b0929] or ompN [b1377] or ompC [b2215]

34. D-alanyl-D-alanine (DalaDala) transport via diffusion (extracellular to periplasm)
   D-Alanyl-D-alanine [extracellular] ⇌ D-Alanyl-D-alanine [periplasm]
   Genes: phoE [b0241] or ompF [b0929] or ompN [b1377] or ompC [b2215]

35. L-alanine transport via diffusion (extracellular to periplasm)
   L-Alanine [extracellular] ⇌ L-Alanine [periplasm]
   Genes: phoE [b0241] or ompF [b0929] or ompN [b1377] or ompC [b2215]

36. allantoin transport via diffusion (extracellular to periplasm)
   Allantoin [extracellular] ⇌ Allantoin [periplasm]
   Genes: phoE [b0241] or ompF [b0929] or ompN [b1377] or ompC [b2215]

37. Allose transport via diffusion (extracellular to periplasm)
   D-Allose [extracellular] ⇌ D-Allose [periplasm]
   Genes: phoE [b0241] or ompF [b0929] or ompN [b1377] or ompC [b2215]

38. AMP transport via diffusion (extracellular to periplasm)
   AMP [extracellular] ⇌ AMP [periplasm]
   Genes: ompC [b2215] or ompF [b0929] or ompN [b1377] or phoE [b0241]

39. GlcNAc-anhMurNAc transport via diffusion (extracellular to periplasm)
   N-Acetyl-D-glucosamine(anhydrous)N-Acetylmuramic acid [extracellular] ⇌ N-Acetyl-D-glucosamine(anhydrous)N-Acetylmuramic acid [periplasm]
   Genes: phoE [b0241] or ompF [b0929] or ompN [b1377] or ompC [b2215]

40. arbutin transport via diffusion (extracellular to periplasm)
   Arbutin [extracellular] → Arbutin [periplasm]
   Genes: ompC [b2215] or ompN [b1377] or phoE [b0241] or ompF [b0929]

41. L-arabinose transport via diffusion (extracellular to periplasm)
   L-Arabinose [extracellular] ⇌ L-Arabinose [periplasm]
   Genes: phoE [b0241] or ompF [b0929] or ompN [b1377] or ompC [b2215]

42. L-arginine transport via diffusion (extracellular to periplasm)
   L-Arginine [extracellular] ⇌ L-Arginine [periplasm]
   Genes: phoE [b0241] or ompF [b0929] or ompN [b1377] or ompC [b2215]

43. L-ascorbate transport via diffusion (extracellular to periplasm)
   L-Ascorbate [extracellular] ⇌ L-Ascorbate [periplasm]
   Genes: phoE [b0241] or ompF [b0929] or ompN [b1377] or ompC [b2215]

44. L-asparagine transport via diffusion (extracellular to periplasm)
   L-Asparagine [extracellular] ⇌ L-Asparagine [periplasm]
   Genes: phoE [b0241] or ompF [b0929] or ompN [b1377] or ompC [b2215]

45. arsenite transport via diffusion (extracellular to periplasm)
   arsenite [extracellular] ⇌ arsenite [periplasm]
   Genes: phoE [b0241] or ompF [b0929] or ompN [b1377] or ompC [b2215]

46. L-aspartate transport via diffusion (extracellular to periplasm)
   L-Aspartate [extracellular] ⇌ L-Aspartate [periplasm]
   Genes: phoE [b0241] or ompF [b0929] or ompN [b1377] or ompC [b2215]

47. beta-alanine transport via diffusion (extracellular to periplasm)
   beta-Alanine [extracellular] ⇌ beta-Alanine [periplasm]
   Genes: phoE [b0241] or ompF [b0929] or ompN [b1377] or ompC [b2215]

48. Biotin transport via diffusion (extracellular to periplasm)
   Biotin [extracellular] ⇌ Biotin [periplasm]
   Genes: ompC [b2215] or ompN [b1377] or phoE [b0241] or ompF [b0929]

49. butanesulfonate transport via diffusion (extracellular to periplasm)
   butanesulfonate [extracellular] ⇌ butanesulfonate [periplasm]
   Genes: phoE [b0241] or ompF [b0929] or ompN [b1377] or ompC [b2215]

50. Butyrate transport via diffusion (extracellular to periplasm)
   Butyrate (n-C4:0) [extracellular] ⇌ Butyrate (n-C4:0) [periplasm]
   Genes: phoE [b0241] or ompF [b0929] or ompN [b1377] or ompC [b2215]

51. calcium (Ca+2) transport via diffusion (extracellular to periplasm), EC 3.6.3.8
   Calcium [extracellular] ⇌ Calcium [periplasm]
   Genes: phoE [b0241] or ompF [b0929] or ompN [b1377] or ompC [b2215]

52. cadmium (Cd+2) transport via diffusion (extracellular to periplasm)
   Cadmium [extracellular] ⇌ Cadmium [periplasm]
   Genes: phoE [b0241] or ompF [b0929] or ompN [b1377] or ompC [b2215]

53. L-Cysteinylglycine transport via diffusion (extracellular to periplasm)
   Cys-Gly [extracellular] ⇌ Cys-Gly [periplasm]
   Genes: phoE [b0241] or ompF [b0929] or ompN [b1377] or ompC [b2215]

54. choline transport via diffusion (extracellular to periplasm)
   Choline [extracellular] ⇌ Choline [periplasm]
   Genes: phoE [b0241] or ompF [b0929] or ompN [b1377] or ompC [b2215]

55. chitobiose transport via diffusion (extracellular to periplasm)
   N,N'-diacetylchitobiose [extracellular] ⇌ N,N'-diacetylchitobiose [periplasm]
   Genes: ompC [b2215] or ompF [b0929] or ompN [b1377] or phoE [b0241]

56. citrate transport via diffusion (extracellular to periplasm)
   Citrate [extracellular] ⇌ Citrate [periplasm]
   Genes: phoE [b0241] or ompF [b0929] or ompN [b1377] or ompC [b2215]

57. chloride (Cl-1) transport via diffusion (extracellular to periplasm)
   Chloride [extracellular] ⇌ Chloride [periplasm]
   Genes: phoE [b0241] or ompF [b0929] or ompN [b1377] or ompC [b2215]

58. CMP transport via diffusion (extracellular to periplasm)
   CMP [extracellular] ⇌ CMP [periplasm]
   Genes: phoE [b0241] or ompF [b0929] or ompN [b1377] or ompC [b2215]

59. Chloramphenicol transport via diffusion (extracellular to periplasm)
   Chloramphenicol [extracellular] ⇌ Chloramphenicol [periplasm]
   Genes: ompN [b1377] or ompC [b2215] or ompF [b0929] or phoE [b0241]

60. CO2 transport via diffusion (extracellular to periplasm)
   CO2 [extracellular] ⇌ CO2 [periplasm]
   Genes: phoE [b0241] or ompF [b0929] or ompN [b1377] or ompC [b2215]

61. cobalt (Co+2) transport via diffusion (extracellular to periplasm)
   Co2+ [extracellular] ⇌ Co2+ [periplasm]
   Genes: phoE [b0241] or ompF [b0929] or ompN [b1377] or ompC [b2215]

62. D-carnitine transport via diffusion (extracellular to periplasm)
   D-Carnitine [extracellular] ⇌ D-Carnitine [periplasm]
   Genes: ompN [b1377] or ompC [b2215] or ompF [b0929] or phoE [b0241]

63. L-carnitine transport via diffusion (extracellular to periplasm)
   L-Carnitine [extracellular] ⇌ L-Carnitine [periplasm]
   Genes: phoE [b0241] or ompF [b0929] or ompN [b1377] or ompC [b2215]

64. cytosine transport via diffusion (extracellular to periplasm)
   Cytosine [extracellular] ⇌ Cytosine [periplasm]
   Genes: phoE [b0241] or ompF [b0929] or ompN [b1377] or ompC [b2215]

65. copper (Cu+2) transport via diffusion (extracellular to periplasm)
   Cu2+ [extracellular] ⇌ Cu2+ [periplasm]
   Genes: ompC [b2215] or phoE [b0241] or ompF [b0929] or ompN [b1377]

66. copper (Cu+1) transport via diffusion (extracellular to periplasm)
   Cu+ [extracellular] ⇌ Cu+ [periplasm]
   Genes: phoE [b0241] or ompF [b0929] or ompN [b1377] or ompC [b2215]

67. Cyanide transport via diffusion (extracellular to periplasm)
   Hydrogen cyanide [extracellular] ⇌ Hydrogen cyanide [periplasm]
   Genes: phoE [b0241] or ompF [b0929] or ompN [b1377] or ompC [b2215]

68. Cyanate transport via diffusion (extracellular to periplasm)
   Cyanate [extracellular] ⇌ Cyanate [periplasm]
   Genes: phoE [b0241] or ompF [b0929] or ompN [b1377] or ompC [b2215]

69. D-cysteine transport via diffusion (extracellular to periplasm)
   D-Cysteine [extracellular] ⇌ D-Cysteine [periplasm]
   Genes: phoE [b0241] or ompF [b0929] or ompN [b1377] or ompC [b2215]

70. L-cysteine transport via diffusion (extracellular to periplasm)
   L-Cysteine [extracellular] ⇌ L-Cysteine [periplasm]
   Genes: phoE [b0241] or ompF [b0929] or ompN [b1377] or ompC [b2215]

71. cytidine transport via diffusion (extracellular to periplasm)
   Cytidine [extracellular] ⇌ Cytidine [periplasm]
   Genes: phoE [b0241] or ompF [b0929] or ompN [b1377] or ompC [b2215]

72. D-lactate transport via diffusion (extracellular to periplasm)
   D-Lactate [extracellular] ⇌ D-Lactate [periplasm]
   Genes: phoE [b0241] or ompF [b0929] or ompN [b1377] or ompC [b2215]

73. D-Alanine transport via diffusion (extracellular to periplasm)
   D-Alanine [extracellular] ⇌ D-Alanine [periplasm]
   Genes: phoE [b0241] or ompF [b0929] or ompN [b1377] or ompC [b2215]

74. dAMP transport via diffusion (extracellular to periplasm)
   dAMP [extracellular] ⇌ dAMP [periplasm]
   Genes: phoE [b0241] or ompF [b0929] or ompN [b1377] or ompC [b2215]

75. 1,5-Diaminopentane transport via diffusion (extracellular to periplasm)
   1,5-Diaminopentane [extracellular] ⇌ 1,5-Diaminopentane [periplasm]
   Genes: phoE [b0241] or ompF [b0929] or ompN [b1377] or ompC [b2215]

76. Decanoate transport via diffusion (extracellular to periplasm)
   Decanoate (n-C10:0) [extracellular] ⇌ Decanoate (n-C10:0) [periplasm]
   Genes: phoE [b0241] or ompF [b0929] or ompN [b1377] or ompC [b2215]

77. dCMP transport via diffusion (extracellular to periplasm)
   dCMP [extracellular] ⇌ dCMP [periplasm]
   Genes: phoE [b0241] or ompF [b0929] or ompN [b1377] or ompC [b2215]

78. 2-dehydro-3-deoxy-D-gluconate transport via diffusion (extracellular to periplasm)
   2-Dehydro-3-deoxy-D-gluconate [extracellular] ⇌ 2-Dehydro-3-deoxy-D-gluconate [periplasm]
   Genes: ompF [b0929] or ompN [b1377] or ompC [b2215] or phoE [b0241]

79. dGMP transport via diffusion (extracellular to periplasm)
   dGMP [extracellular] ⇌ dGMP [periplasm]
   Genes: phoE [b0241] or ompF [b0929] or ompN [b1377] or ompC [b2215]

80. deoxyguanosine transport via diffusion (extracellular to periplasm)
   Deoxyguanosine [extracellular] ⇌ Deoxyguanosine [periplasm]
   Genes: phoE [b0241] or ompF [b0929] or ompN [b1377] or ompC [b2215]

81. Dihydroxyacetone transport via diffusion (extracellular to periplasm)
   Dihydroxyacetone [extracellular] ⇌ Dihydroxyacetone [periplasm]
   Genes: phoE [b0241] or ompF [b0929] or ompN [b1377] or ompC [b2215]

82. dIMP transport via diffusion (extracellular to periplasm)
   dIMP [extracellular] ⇌ dIMP [periplasm]
   Genes: phoE [b0241] or ompF [b0929] or ompN [b1377] or ompC [b2215]

83. deoxyinosine transport via diffusion (extracellular to periplasm)
   Deoxyinosine [extracellular] ⇌ Deoxyinosine [periplasm]
   Genes: phoE [b0241] or ompF [b0929] or ompN [b1377] or ompC [b2215]

84. Dimethyl sulfoxide transport via diffusion (extracellular to periplasm)
   Dimethyl sulfoxide [extracellular] ⇌ Dimethyl sulfoxide [periplasm]
   Genes: phoE [b0241] or ompF [b0929] or ompN [b1377] or ompC [b2215]

85. Dimethyl sulfide transport via diffusion (extracellular to periplasm)
   Dimethyl sulfide [extracellular] ⇌ Dimethyl sulfide [periplasm]
   Genes: phoE [b0241] or ompF [b0929] or ompN [b1377] or ompC [b2215]

86. dopamine transport via diffusion (extracellular to periplasm)
   Dopamine [extracellular] ⇌ Dopamine [periplasm]
   Genes: phoE [b0241] or ompF [b0929] or ompN [b1377] or ompC [b2215]

87. Doxorubicin transport via diffusion (extracellular to periplasm)
   doxorubicin [extracellular] ⇌ doxorubicin [periplasm]
   Genes: ompN [b1377] or ompC [b2215] or ompF [b0929] or phoE [b0241]

88. D-serine transport via diffusion (extracellular to periplasm)
   D-Serine [extracellular] ⇌ D-Serine [periplasm]
   Genes: phoE [b0241] or ompF [b0929] or ompN [b1377] or ompC [b2215]

89. dTMP transport via diffusion (extracellular to periplasm)
   dTMP [extracellular] ⇌ dTMP [periplasm]
   Genes: phoE [b0241] or ompF [b0929] or ompN [b1377] or ompC [b2215]

90. dUMP transport via diffusion (extracellular to periplasm)
   dUMP [extracellular] ⇌ dUMP [periplasm]
   Genes: phoE [b0241] or ompF [b0929] or ompN [b1377] or ompC [b2215]

91. ethanolamine transport via diffusion (extracellular)
   Ethanolamine [extracellular] ⇌ Ethanolamine [periplasm]
   Genes: phoE [b0241] or ompF [b0929] or ompN [b1377] or ompC [b2215]

92. ethanesulfonate transport via diffusion (extracellular to periplasm)
   ethanesulfonate [extracellular] ⇌ ethanesulfonate [periplasm]
   Genes: phoE [b0241] or ompF [b0929] or ompN [b1377] or ompC [b2215]

93. ethanol transport via diffusion (extracellular to periplasm)
   Ethanol [extracellular] ⇌ Ethanol [periplasm]
   Genes: phoE [b0241] or ompF [b0929] or ompN [b1377] or ompC [b2215]

94. fructose 6-phosphate transport via diffusion (extracellular to periplasm)
   D-Fructose 6-phosphate [extracellular] ⇌ D-Fructose 6-phosphate [periplasm]
   Genes: phoE [b0241] or ompF [b0929] or ompN [b1377] or ompC [b2215]

95. formaldehyde transport via diffusion (extracellular to periplasm)
   Formaldehyde [extracellular] ⇌ Formaldehyde [periplasm]
   Genes: phoE [b0241] or ompF [b0929] or ompN [b1377] or ompC [b2215]

96. iron (II) transport via diffusion (extracellular to periplasm)
   Fe2+ [extracellular] ⇌ Fe2+ [periplasm]
   Genes: phoE [b0241] or ompF [b0929] or ompN [b1377] or ompC [b2215]

97. iron (III) transport via diffusion (extracellular to periplasm)
   Fe3+ [extracellular] ⇌ Fe3+ [periplasm]
   Genes: phoE [b0241] or ompF [b0929] or ompN [b1377] or ompC [b2215]

98. formate transport via diffusion (extracellular to periplasm)
   Formate [extracellular] ⇌ Formate [periplasm]
   Genes: phoE [b0241] or ompF [b0929] or ompN [b1377] or ompC [b2215]

99. fructoselysine transporter via diffusion (extracellular)
   fructoselysine [extracellular] ⇌ fructoselysine [periplasm]
   Genes: phoE [b0241] or ompF [b0929] or ompN [b1377] or ompC [b2215]

100. D-fructuronate transport via diffusion (extracellular)
   D-Fructuronate [extracellular] ⇌ D-Fructuronate [periplasm]
   Genes: phoE [b0241] or ompF [b0929] or ompN [b1377] or ompC [b2215]

101. D-fructose transport via diffusion (extracellular to periplasm)
   D-Fructose [extracellular] ⇌ D-Fructose [periplasm]
   Genes: phoE [b0241] or ompF [b0929] or ompN [b1377] or ompC [b2215]

102. L-fucose transport via diffusion (extracellular to periplasm)
   L-Fucose [extracellular] ⇌ L-Fucose [periplasm]
   Genes: phoE [b0241] or ompF [b0929] or ompN [b1377] or ompC [b2215]

103. Fumarate transport via diffusion (extracellular to periplasm)
   Fumarate [extracellular] ⇌ Fumarate [periplasm]
   Genes: phoE [b0241] or ompF [b0929] or ompN [b1377] or ompC [b2215]

104. Fusidic acid transport via diffusion (extracellular to periplasm)
   fusidic acid [extracellular] ⇌ fusidic acid [periplasm]
   Genes: ompN [b1377] or ompC [b2215] or ompF [b0929] or phoE [b0241]

105. D-glucose 1-phosphate transport via diffusion
   D-Glucose 1-phosphate [extracellular] ⇌ D-Glucose 1-phosphate [periplasm]
   Genes: phoE [b0241] or ompF [b0929] or ompN [b1377] or ompC [b2215]

106. glycero-3-phosphocholine transport via diffusion (extracellular to periplasm)
   sn-Glycero-3-phosphocholine [extracellular] ⇌ sn-Glycero-3-phosphocholine [periplasm]
   Genes: phoE [b0241] or ompF [b0929] or ompN [b1377] or ompC [b2215]

107. glycero-3-phosphoethanolamine transport via diffusion (extracellular to periplasm)
   sn-Glycero-3-phosphoethanolamine [extracellular] ⇌ sn-Glycero-3-phosphoethanolamine [periplasm]
   Genes: ompF [b0929] or ompN [b1377] or ompC [b2215] or phoE [b0241]

108. glycerophoglycerol transport via diffusion (extracellular to periplasm)
   Glycerophosphoglycerol [extracellular] ⇌ Glycerophosphoglycerol [periplasm]
   Genes: phoE [b0241] or ompF [b0929] or ompN [b1377] or ompC [b2215]

109. glycero-3-phospho-1-inositol transport via diffusion (extracellular to periplasm)
   sn-Glycero-3-phospho-1-inositol [extracellular] ⇌ sn-Glycero-3-phospho-1-inositol [periplasm]
   Genes: phoE [b0241] or ompF [b0929] or ompN [b1377] or ompC [b2215]

110. glycerophosphserine transport via diffusion (extracellular to periplasm)
   Glycerophosphoserine [extracellular] ⇌ Glycerophosphoserine [periplasm]
   Genes: phoE [b0241] or ompF [b0929] or ompN [b1377] or ompC [b2215]

111. glucose 6-phosphate transport via diffusion (extracellular to periplasm)
   D-Glucose 6-phosphate [extracellular] ⇌ D-Glucose 6-phosphate [periplasm]
   Genes: phoE [b0241] or ompF [b0929] or ompN [b1377] or ompC [b2215]

112. D-galactose 1-phosphate transport via diffusion (extracellular to periplasm)
   alpha-D-Galactose 1-phosphate [extracellular] ⇌ alpha-D-Galactose 1-phosphate [periplasm]
   Genes: phoE [b0241] or ompF [b0929] or ompN [b1377] or ompC [b2215]

113. beta D-galactose transport via diffusion (extracellular to periplasm)
   beta D-Galactose [extracellular] ⇌ beta D-Galactose [periplasm]
   Genes: phoE [b0241] or ompF [b0929] or ompN [b1377] or ompC [b2215]

114. L-galactonate transport via diffusion (extracellular to periplasm)
   L-Galactonate [extracellular] ⇌ L-Galactonate [periplasm]
   Genes: ompC [b2215] or ompN [b1377] or ompF [b0929] or phoE [b0241]

115. D-galactonate transport via diffusion (extracellular to periplasm)
   D-Galactonate [extracellular] ⇌ D-Galactonate [periplasm]
   Genes: phoE [b0241] or ompF [b0929] or ompN [b1377] or ompC [b2215]

116. D-galactarte transport via diffusion (extracellular to periplasm)
   D-Galactarate [extracellular] ⇌ D-Galactarate [periplasm]
   Genes: phoE [b0241] or ompF [b0929] or ompN [b1377] or ompC [b2215]

117. Galactitol transport via diffusion (extracellular to periplasm)
   Galactitol [extracellular] ⇌ Galactitol [periplasm]
   Genes: phoE [b0241] or ompF [b0929] or ompN [b1377] or ompC [b2215]

118. D-galacturonate transport via diffusion (extracellular to periplasm)
   D-Galacturonate [extracellular] ⇌ D-Galacturonate [periplasm]
   Genes: phoE [b0241] or ompF [b0929] or ompN [b1377] or ompC [b2215]

119. D-galactose transport via diffusion (extracellular to periplasm)
   D-Galactose [extracellular] ⇌ D-Galactose [periplasm]
   Genes: phoE [b0241] or ompF [b0929] or ompN [b1377] or ompC [b2215]

120. D-glucosamine 6-phosphate transport via diffusion (extracellular to periplasm)
   D-Glucosamine 6-phosphate [extracellular] ⇌ D-Glucosamine 6-phosphate [periplasm]
   Genes: phoE [b0241] or ompF [b0929] or ompN [b1377] or ompC [b2215]

121. D-glucosamine transport via diffusion (extracellular to periplasm)
   D-Glucosamine [extracellular] ⇌ D-Glucosamine [periplasm]
   Genes: phoE [b0241] or ompF [b0929] or ompN [b1377] or ompC [b2215]

122. gamma-butyrobetaine transport via diffusion (extracellular to periplasm)
   gamma-butyrobetaine [extracellular] ⇌ gamma-butyrobetaine [periplasm]
   Genes: phoE [b0241] or ompF [b0929] or ompN [b1377] or ompC [b2215]

123. GDP transport via diffusion (extracellular to periplasm)
   GDP [extracellular] ⇌ GDP [periplasm]
   Genes: ompN [b1377] or ompC [b2215] or ompF [b0929] or phoE [b0241]

124. D-gluconate transport via diffusion (extracellular to periplasm)
   D-Gluconate [extracellular] ⇌ D-Gluconate [periplasm]
   Genes: phoE [b0241] or ompF [b0929] or ompN [b1377] or ompC [b2215]

125. D-glucarate transport via diffusion (extracellular to periplasm)
   D-Glucarate [extracellular] ⇌ D-Glucarate [periplasm]
   Genes: phoE [b0241] or ompF [b0929] or ompN [b1377] or ompC [b2215]

126. D-glucuronate 1-phosphate transport via diffusion (extracellular to periplasm)
   D-Glucuronate 1-phosphate [extracellular] ⇌ D-Glucuronate 1-phosphate [periplasm]
   Genes: phoE [b0241] or ompF [b0929] or ompN [b1377] or ompC [b2215]

127. D-glucuronat transport via diffusion (extracellular to periplasm)
   D-Glucuronate [extracellular] ⇌ D-Glucuronate [periplasm]
   Genes: phoE [b0241] or ompF [b0929] or ompN [b1377] or ompC [b2215]

128. glucose transport via diffusion (extracellular to periplasm)
   D-Glucose [extracellular] ⇌ D-Glucose [periplasm]
   Genes: phoE [b0241] or ompF [b0929] or ompN [b1377] or ompC [b2215]

129. L-glutamine transport via diffusion (extracellular to periplasm)
   L-Glutamine [extracellular] ⇌ L-Glutamine [periplasm]
   Genes: phoE [b0241] or ompF [b0929] or ompN [b1377] or ompC [b2215]

130. L-glutamate transport via diffusion (extracellular to periplasm)
   L-Glutamate [extracellular] ⇌ L-Glutamate [periplasm]
   Genes: phoE [b0241] or ompF [b0929] or ompN [b1377] or ompC [b2215]

131. Glyceraldehyde transport via diffusion (extracellular to periplasm)
   D-Glyceraldehyde [extracellular] ⇌ D-Glyceraldehyde [periplasm]
   Genes: phoE [b0241] or ompF [b0929] or ompN [b1377] or ompC [b2215]

132. Glycine betaine transport via diffusion (extracellular to periplasm)
   Glycine betaine [extracellular] ⇌ Glycine betaine [periplasm]
   Genes: phoE [b0241] or ompF [b0929] or ompN [b1377] or ompC [b2215]

133. Glycerol-2-phosphate transport via diffusion (extracellular to periplasm)
   Glycerol 2-phosphate [extracellular] ⇌ Glycerol 2-phosphate [periplasm]
   Genes: ompC [b2215] or phoE [b0241] or ompF [b0929] or ompN [b1377]

Subsystem: Transport, Outer Membrane Porin